Butanoate metabolism in Acinetobacter baumannii strain 470.2928
Subsystem of iCN718 strain model 470.2928, a genome-scale metabolic model of Acinetobacter baumannii strain 470.2928. It holds 15 reactions and 40 genes.

- Butanal C4H8O + H+ + NADH <-> 1-Butanol + NAD+ in the cytosol. Butanol synthase (EC 1.1.1, 1.1.1.-), encoded by ABAYE0043 or ABAYE0109 or ABAYE0479 or ABAYE1356 or ABAYE2589 or ABAYE2607 or ABAYE2613 or ABAYE2845 or ABAYE3187 or ABAYE3378.
- 4-Aminobutanal + H2O + NAD+ -> 4-Aminobutanoate + 2 H+ + NADH in the cytosol. Aminobutyraldehyde dehydrogenase (EC 1.2.1.-, 1.2.1.19, 1.2.1.3), encoded by ABAYE1028 or ABAYE1460 or ABAYE2333 or ABAYE2837.
- 4-Aminobutanoate + 2-Oxoglutarate <-> L-Glutamate + Succinic semialdehyde in the cytosol. 4-aminobutyrate transaminase (EC 2.6.1.19), encoded by ABAYE0209.
- H2O + NAD+ + Succinic semialdehyde -> 2 H+ + NADH + Succinate in the cytosol. Succinate-semialdehyde dehydrogenase (NAD) (EC 1.2.1.16, 1.2.1.24), encoded by gabD [ABAYE0210] or gabD [ABAYE2329] or gabD [ABAYE2958].
- Acetoacetate + Succinyl-CoA <-> Acetoacetyl-CoA + Succinate in the cytosol. 3-oxoacid CoA-transferase (Succinyl-CoA: acetoacetate) (EC 2.8.3.5), encoded by ABAYE1913 and ABAYE1914.
- Acetoacetyl-CoA + H+ + NADH <-> (S)-3-Hydroxybutanoyl-CoA + NAD+ in the cytosol. 3-hydroxyacyl-CoA dehydrogenase (acetoacetyl-CoA) (EC 1.1.1.35), encoded by ABAYE1411 or ABAYE2460 or ABAYE3470.
- Acetoacetyl-CoA + H+ + NADPH <-> (S)-3-Hydroxybutanoyl-CoA + NADP+ in the cytosol. 3-Hydroxybutanoyl-CoA:NADP+ oxidoreductase (EC 1.1.1.157, 1.1.1.35), encoded by ABAYE2306 or ABAYE2368.
- (S)-3-Hydroxybutanoyl-CoA <-> (R)-3-Hydroxybutyryl-CoA in the cytosol. 3 hydroxyacyl CoA dehydratase  3 hydroxybutanoyl CoA, encoded by ABAYE0628 or ABAYE3470.
- H2O + NADP+ + Succinic semialdehyde -> 2 H+ + NADPH + Succinate in the cytosol. Succinate-semialdehyde dehydrogenase (NADP) (EC 1.2.1.16, 1.2.1.79), encoded by gabD [ABAYE0210] or gabD [ABAYE2329] or gabD [ABAYE2958].
- (R)-3-Hydroxybutanoate + NAD+ <-> Acetoacetate + H+ + NADH in the cytosol. 3-HYDROXYBUTYRATE-DEHYDROGENASE-RXN (EC 1.1.1.30), encoded by ABAYE1909.
- R R 2 3 Butanediol C4H10O2 + NAD+ <-> R Acetoin C4H8O2 + H+ + NADH in the cytosol. R R  butanediol dehydrogenase (EC 1.1.1.4), encoded by ABAYE1943.
- R Acetoin C4H8O2 + NAD+ -> Diacetyl C4H6O2 + H+ + NADH in the cytosol. Acetoin dehydrogenase (EC 1.1.1.303), encoded by ABAYE1944.
- R Acetoin C4H8O2 + NADP+ -> Diacetyl C4H6O2 + H+ + NADPH in the cytosol. Acetoin dehydrogenase, encoded by ABAYE1944.
- D-Malate + NAD+ -> CO2 + NADH + Pyruvate in the cytosol. Malate decarboxylating oxidoreductase (decarboxylating) (EC 1.1.1.83), encoded by ABAYE2964.
- Hydroxymethylglutaryl CoA C27H39N7O20P3S -> Acetoacetate + Acetyl-CoA + H+ in the cytosol. HMGL_2, encoded by ABAYE0482 or ABAYE0915 or ABAYE2065 or ABAYE2290 or ABAYE2304 or ABAYE2311 or ABAYE2369 or ABAYE2370 or ABAYE2852 or ABAYE3186 or ABAYE3470 or ABAYE3763 or ABAYE3764.

Genes: ABAYE1411, ABAYE2460, ABAYE3470, ABAYE0043, ABAYE0109, ABAYE0479, ABAYE1356, ABAYE2589, ABAYE2607, ABAYE2613, ABAYE2845, ABAYE3187, ABAYE3378, gabD, ABAYE0209, ABAYE1028, ABAYE1460, ABAYE2333, ABAYE2837, ABAYE2306, ABAYE2368, ABAYE1909, ABAYE1943, ABAYE1944, ABAYE2964, ABAYE1913, ABAYE1914, ABAYE0628, ABAYE0482, ABAYE0915, ABAYE2065, ABAYE2290, ABAYE2304, ABAYE2311, ABAYE2369, ABAYE2370, ABAYE2852, ABAYE3186, ABAYE3763, ABAYE3764